Pathway: Naphthalene degradation - Stutzerimonas stutzeri DSM 4166
KEGG pathway psr00626
Organism: Stutzerimonas stutzeri DSM 4166 (Prokaryotes > Bacteria > other Gammaproteobacteria > Stutzerimonas)
The steps and any description are KEGG's general ones. This genome's genes are matched to them by orthology.
Class: Metabolism > Xenobiotics biodegradation and metabolism

Reactions
* 1-Hydroxymethylnaphthalene => 1-Naphthaldehyde. 1-Hydroxymethylnaphthalene + NAD+ <=> 1-Naphthaldehyde + NADH + H+ (R06917, EC 1.1.1.1). Catalysed by S-(hydroxymethyl)glutathione dehydrogenase / alcohol dehydrogenase: adhC (PSTAA_1587); alcohol dehydrogenase, propanol-preferring: PSTAA_0825, adhA (PSTAA_4306).
* (2-Naphthyl)methanol => 2-Naphthaldehyde. (2-Naphthyl)methanol + NAD+ <=> 2-Naphthaldehyde + NADH + H+ (R06927, EC 1.1.1.1). Catalysed by S-(hydroxymethyl)glutathione dehydrogenase / alcohol dehydrogenase: adhC; alcohol dehydrogenase, propanol-preferring: PSTAA_0825, adhA.
